KBase model GCF_001586165.1: Pentose and glucuronate interconversions
Organism: Obesumbacterium proteus
18 reactions and 18 genes.
The model file names no subsystems; reactions are grouped by the subsystem or pathway that their identifiers have in BiGG, VMH, KEGG or MetaCyc, so a group may be only a fragment of its pathway.

reaction | equation | compartment | EC | gene rule | PMID
rxn01114_c0: ATP:D-ribulose 5-phosphotransferase | ATP + D-Ribulose <-> ADP + H+ + D-Ribulose5-phosphate | cytosol | 2.7.1.16, 2.7.1.47 | DSM2777_RS16235 | -
rxn01292_c0: L-Arabinose aldose-ketose-isomerase | L-Arabinose <-> L-Ribulose | cytosol | 5.3.1.4 | DSM2777_RS16230 | -
rxn01763_c0: ATP:L-ribulose 5-phosphotransferase | ATP + L-Ribulose <-> ADP + H+ + L-ribulose-5-phosphate | cytosol | 2.7.1.16 | DSM2777_RS16235 | -
rxn04082_c0: L-ribulose-5-phosphate 4-epimerase | L-ribulose-5-phosphate <-> D-Xylulose5-phosphate | cytosol | 5.1.3.4 | DSM2777_RS04715 and DSM2777_RS14805 and DSM2777_RS06240 | -
rxn01199_c0: ATP:D-xylulose 5-phosphotransferase | ATP + D-Lyxulose <-> ADP + H+ + D-Xylulose5-phosphate | cytosol | 2.7.1.17 | DSM2777_RS03710 | -
rxn02321_c0: L-ribulose-5-phosphate 3-epimerase | L-ribulose-5-phosphate <-> L-Xylulose 5-phosphate | cytosol | 5.-.-.-, 5.1.3.1, 5.1.3.22 | DSM2777_RS04720 | -
rxn01044_c0: D-xylose aldose-ketose-isomerase | Xylose <-> D-Lyxulose | cytosol | 5.3.1.5 | DSM2777_RS03705 | -
rxn00213_c0: UTP:alpha-D-glucose-1-phosphate uridylyltransferase | UTP + Glucose-1-phosphate <-> PPi + UDP-glucose | cytosol | 2.7.7.9 | DSM2777_RS10180 | -
rxn04928_c0: 3-dehydro-L-gulonate-6-phosphate carboxy-lyase | H+ + 3-keto-L-gulonate-6-phosphate -> CO2 + L-Xylulose 5-phosphate | cytosol | 4.1.1.85 | DSM2777_RS04725 | -
rxn01912_c0: 3-Dehydro-L-gulonate:NADP+ 2-oxidoreductase | NADP + 3-Dehydro-L-gulonate <-> NADPH + H+ + 2,3-Dioxo-L-gulonate | cytosol | 1.1.1.130 | DSM2777_RS06205 | -
rxn01911_c0: 3-Dehydro-L-gulonate:NAD+ 2-oxidoreductase | NAD + 3-Dehydro-L-gulonate <-> NADH + H+ + 2,3-Dioxo-L-gulonate | cytosol | 1.1.1.130 | DSM2777_RS06205 | -
rxn01457_c0: D-Galacturonate aldose-ketose-isomerase | D-Galacturonate <-> D-Tagaturonate | cytosol | 5.3.1.12 | DSM2777_RS22045 | -
rxn01857_c0: D-Altronate:NAD+ 3-oxidoreductase | NAD + D-Altronate <-> NADH + H+ + D-Tagaturonate | cytosol | 1.1.1.58 | DSM2777_RS22050 | -
rxn01390_c0: ATP:L-xylulose 1-phosphotransferase | ATP + L-Lyxulose <-> ADP + H+ + L-Xylulose 1-phosphate | cytosol | 2.7.1.5 | DSM2777_RS11445 | -
rxn01122_c0: D-altronate hydro-lyase (2-dehydro-3-deoxy-D-gluconate-forming) | D-Altronate -> H2O + 2-keto-3-deoxygluconate | cytosol | 4.2.1.7 | DSM2777_RS22055 | -
rxn01775_c0: D-Mannonate:NAD+ 5-oxidoreductase | NAD + D-Mannonate <-> NADH + H+ + D-Fructuronate | cytosol | 1.1.1.57 | DSM2777_RS19305 and DSM2777_RS12945 | -
rxn01080_c0: D-glucuronate aldose-ketose-isomerase | Glucuronate <-> D-Fructuronate | cytosol | 5.3.1.12 | DSM2777_RS22045 | -
rxn03885_c0: D-mannonate hydro-lyase | D-Mannonate -> H2O + 2-keto-3-deoxygluconate | cytosol | 4.2.1.8 | DSM2777_RS12950 | -